MAG1 (Sahak212/metabolic_models): cardiolipin biosynthesis I
Organism: an organism or community that the file does not name
33 reactions and 2 genes.

- Glycerol-3-phosphate + CDP-diacylglycerol ⇌ CMP + Phosphatidylglycerophosphate in the cytosol. CDPdiacylglycerol:sn-glycerol-3-phosphate 3-phosphatidyltransferase (EC 2.7.8.5), encoded by gnl_Prokka_MAG1_2_1322918_1322319.
- H2O + Phosphatidylglycerophosphate → H+ + Phosphate + Phosphatidylglycerol in the cytosol. Phosphatidylglycerophosphate phosphohydrolase (EC 3.1.3.27), encoded by gnl_Prokka_MAG1_2_1704472_1704903.
- H2O + Phosphatidylglycerophosphate → H+ + Phosphate + Phospatidylglycerol (Ecoli) in the cytosol. Phosphatidylglycerol phosphate phosphatase (Ecoli) (EC 3.1.3.27), encoded by gnl_Prokka_MAG1_2_1704472_1704903.
- Glycerol-3-phosphate + CDP-1,2-didodecanoylglycerol → CMP + Phosphatidylglycerophosphate didodecanoyl in the cytosol. Phosphatidylglycerol synthase (n-C12:0) (EC 2.7.8.5), encoded by gnl_Prokka_MAG1_2_1322918_1322319.
- H2O + Phosphatidylglycerophosphate didodecanoyl → H+ + Phosphate + Phosphatidylglycerol didodecanoyl in the cytosol. phosphatidylglycerol phosphate phosphatase (n-C14:0) (EC 3.1.3.27), encoded by gnl_Prokka_MAG1_2_1704472_1704903.
- Glycerol-3-phosphate + CDP-1,2-ditetradecanoylglycerol → CMP + Phosphatidylglycerophosphate ditetradecanoyl in the cytosol. Phosphatidylglycerol synthase (n-C14:0) (EC 2.7.8.5), encoded by gnl_Prokka_MAG1_2_1322918_1322319.
- H2O + Phosphatidylglycerophosphate ditetradecanoyl → H+ + Phosphate + Phosphatidylglycerol ditetradecanoyl in the cytosol. phosphatidylglycerol phosphate phosphatase (n-C14:0) (EC 3.1.3.27), encoded by gnl_Prokka_MAG1_2_1704472_1704903.
- Glycerol-3-phosphate + CDP-1,2-ditetradec-7-enoylglycerol → CMP + Phosphatidylglycerophosphate ditetradec-7-enoyl in the cytosol. Phosphatidylglycerol synthase (n-C14:1) (EC 2.7.8.5), encoded by gnl_Prokka_MAG1_2_1322918_1322319.
- H2O + Phosphatidylglycerophosphate ditetradec-7-enoyl → H+ + Phosphate + Phosphatidylglycerol ditetradec-7-enoyl in the cytosol. phosphatidylglycerol phosphate phosphatase (n-C14:1) (EC 3.1.3.27), encoded by gnl_Prokka_MAG1_2_1704472_1704903.
- Glycerol-3-phosphate + CDP-1,2-dihexadecanoylglycerol → CMP + Phosphatidylglycerophosphate dihexadecanoyl in the cytosol. Phosphatidylglycerol synthase (n-C16:0) (EC 2.7.8.5), encoded by gnl_Prokka_MAG1_2_1322918_1322319.
- H2O + Phosphatidylglycerophosphate dihexadecanoyl → H+ + Phosphate + Phosphatidylglycerol dihexadecanoyl in the cytosol. phosphatidylglycerol phosphate phosphatase (n-C16:0) (EC 3.1.3.27), encoded by gnl_Prokka_MAG1_2_1704472_1704903.
- Glycerol-3-phosphate + CDP-1,2-dihexadec-9-enoylglycerol → CMP + Phosphatidylglycerophosphate dihexadec-9-enoyl in the cytosol. Phosphatidylglycerol synthase (n-C16:1) (EC 2.7.8.5), encoded by gnl_Prokka_MAG1_2_1322918_1322319.
- H2O + Phosphatidylglycerophosphate dihexadec-9-enoyl → H+ + Phosphate + Phosphatidylglycerol dihexadec-9-enoyl in the cytosol. phosphatidylglycerol phosphate phosphatase (n-C16:1) (EC 3.1.3.27), encoded by gnl_Prokka_MAG1_2_1704472_1704903.
- Glycerol-3-phosphate + CDP-1,2-dioctadecanoylglycerol → CMP + Phosphatidylglycerophosphate dioctadecanoyl in the cytosol. Phosphatidylglycerol synthase (n-C18:0) (EC 2.7.8.5), encoded by gnl_Prokka_MAG1_2_1322918_1322319.
- H2O + Phosphatidylglycerophosphate dioctadecanoyl → H+ + Phosphate + Phosphatidylglycerol dioctadecanoyl in the cytosol. phosphatidylglycerol phosphate phosphatase (n-C18:0) (EC 3.1.3.27), encoded by gnl_Prokka_MAG1_2_1704472_1704903.
- Glycerol-3-phosphate + CDP-1,2-dioctadec-11-enoylglycerol → CMP + Phosphatidylglycerophosphate dioctadec-11-enoyl in the cytosol. Phosphatidylglycerol synthase (n-C18:1) (EC 2.7.8.5), encoded by gnl_Prokka_MAG1_2_1322918_1322319.
- H2O + Phosphatidylglycerophosphate dioctadec-11-enoyl → H+ + Phosphate + Phosphatidylglycerol dioctadec-11-enoyl in the cytosol. phosphatidylglycerol phosphate phosphatase (n-C18:1) (EC 3.1.3.27), encoded by gnl_Prokka_MAG1_2_1704472_1704903.
- Glycerol-3-phosphate + CDP-1,2-diisoheptadecanoylglycerol ⇌ CMP + Diisoheptadecanoylphosphatidylglycerophosphate in the cytosol. isoheptadecanoyl-CDPdiacylglycerol:sn-glycerol-3-phosphate 3-phosphatidyltransferase (EC 2.7.8.5), encoded by gnl_Prokka_MAG1_2_1322918_1322319.
- H2O + Diisoheptadecanoylphosphatidylglycerophosphate → H+ + Phosphate + Diisoheptadecanoylphosphatidylglycerol in the cytosol. isoheptadecanoyl-Phosphatidylglycerophosphate phosphohydrolase (EC 3.1.3.27), encoded by gnl_Prokka_MAG1_2_1704472_1704903.
- Glycerol-3-phosphate + CDP-1,2-dianteisoheptadecanoylglycerol ⇌ CMP + Dianteisoheptadecanoylphosphatidylglycerophosphate in the cytosol. anteisoheptadecanoyl-CDPdiacylglycerol:sn-glycerol-3-phosphate 3-phosphatidyltransferase (EC 2.7.8.5), encoded by gnl_Prokka_MAG1_2_1322918_1322319.
- H2O + Dianteisoheptadecanoylphosphatidylglycerophosphate → H+ + Phosphate + Dianteisoheptadecanoylphosphatidylglycerol in the cytosol. anteisoheptadecanoyl-Phosphatidylglycerophosphate phosphohydrolase (EC 3.1.3.27), encoded by gnl_Prokka_MAG1_2_1704472_1704903.
- Glycerol-3-phosphate + CDP-1,2-diisotetradecanoylglycerol ⇌ CMP + Diisotetradecanoylphosphatidylglycerophosphate in the cytosol. isotetradecanoyl-CDPdiacylglycerol:sn-glycerol-3-phosphate 3-phosphatidyltransferase (EC 2.7.8.5), encoded by gnl_Prokka_MAG1_2_1322918_1322319.
- H2O + Diisotetradecanoylphosphatidylglycerophosphate → H+ + Phosphate + Diisotetradecanoylphosphatidylglycerol in the cytosol. isotetradecanoyl-Phosphatidylglycerophosphate phosphohydrolase (EC 3.1.3.27), encoded by gnl_Prokka_MAG1_2_1704472_1704903.
- Glycerol-3-phosphate + CDP-1,2-diisopentadecanoylglycerol ⇌ CMP + Diisopentadecanoylphosphatidylglycerophosphate in the cytosol. isopentadecanoyl-CDPdiacylglycerol:sn-glycerol-3-phosphate 3-phosphatidyltransferase (EC 2.7.8.5), encoded by gnl_Prokka_MAG1_2_1322918_1322319.
- H2O + Diisopentadecanoylphosphatidylglycerophosphate → H+ + Phosphate + Diisopentadecanoylphosphatidylglycerol in the cytosol. isopentadecanoyl-Phosphatidylglycerophosphate phosphohydrolase (EC 3.1.3.27), encoded by gnl_Prokka_MAG1_2_1704472_1704903.
- Glycerol-3-phosphate + CDP-1,2-dianteisopentadecanoylglycerol ⇌ CMP + Dianteisopentadecanoylphosphatidylglycerophosphate in the cytosol. anteisopentadecanoyl-CDPdiacylglycerol:sn-glycerol-3-phosphate 3-phosphatidyltransferase (EC 2.7.8.5), encoded by gnl_Prokka_MAG1_2_1322918_1322319.
- H2O + Dianteisopentadecanoylphosphatidylglycerophosphate → H+ + Phosphate + Dianteisopentadecanoylphosphatidylglycerol in the cytosol. anteisopentadecanoyl-Phosphatidylglycerophosphate phosphohydrolase (EC 3.1.3.27), encoded by gnl_Prokka_MAG1_2_1704472_1704903.
- Glycerol-3-phosphate + CDP-1,2-diisohexadecanoylglycerol ⇌ CMP + Diisohexadecanoylphosphatidylglycerophosphate in the cytosol. isohexadecanoyl-CDPdiacylglycerol:sn-glycerol-3-phosphate 3-phosphatidyltransferase (EC 2.7.8.5), encoded by gnl_Prokka_MAG1_2_1322918_1322319.
- H2O + Diisohexadecanoylphosphatidylglycerophosphate → H+ + Phosphate + Diisohexadecanoylphosphatidylglycerol in the cytosol. isohexadecanoyl-Phosphatidylglycerophosphate phosphohydrolase (EC 3.1.3.27), encoded by gnl_Prokka_MAG1_2_1704472_1704903.
- H2O + phosphatidylglycerolphosphate (1-oleoyl, 2-palmitoyl) → Phosphate + (2S)-2,3-dihydroxypropyl (2R)-2-(hexadecanoyloxy)-3-[(9Z)-octadec-9-enoyloxy]propyl phosphate in the cytosol. PGP phosphatase (EC 3.1.3.27), encoded by gnl_Prokka_MAG1_2_1704472_1704903.
- H2O + phosphatidylglycerolphosphate (1,2-di-stearoyl) → Phosphate + phosphatidylglycerol (dioctadecanoyl, n-C18:0) in the cytosol. phosphatidylglycerol phosphatase (EC 3.1.3.27), encoded by gnl_Prokka_MAG1_2_1704472_1704903.
- H2O + 1,2-dipalmitoyl-phosphatidylglycerol-phosphate → Phosphate + (2R)-2,3-bis(hexadecanoyloxy)propyl (2S)-2,3-dihydroxypropyl phosphate in the cytosol. phosphatidylglycerol phosphatase (EC 3.1.3.27), encoded by gnl_Prokka_MAG1_2_1704472_1704903.
- H2O + Phosphatidylglycerophosphate (dihexadec-9-enoyl, n-C16:1) → Phosphate + phosphatidylglycerol (dihexadec-9-enoyl, n-C16:1) in the cytosol. phosphatidylglycerol phosphatase (EC 3.1.3.27), encoded by gnl_Prokka_MAG1_2_1704472_1704903.